# Cardiolipin Biosynthesis CL(14:0/18:1(9Z)/20:5(5Z,8Z,11Z,14Z,17Z)/16:0) (SMP0200975, PW202668)

Organism: Homo sapiens
Category: Metabolic

## Summary
Cardiolipin (CL) is an important component of the inner mitochondrial membrane where it constitutes about 20% of the total lipid composition. It is essential for the optimal function of numerous enzymes that are involved in mitochondrial energy metabolism (Wikipedia). Cardiolipin biosynthesis occurs mainly in the mitochondria, but there also exists an alternative synthesis route for CDP-diacylglycerol that takes place in the endoplasmic reticulum. This second route may supplement this pathway. All membrane-localized enzymes are coloured dark green in the image. First, dihydroxyacetone phosphate (or glycerone phosphate) from glycolysis is used by the cytosolic enzyme glycerol-3-phosphate dehydrogenase [NAD(+)] to synthesize sn-glycerol 3-phosphate. Second, the mitochondrial outer membrane enzyme glycerol-3-phosphate acyltransferase esterifies an acyl-group to the sn-1 position of sn-glycerol 3-phosphate to form 1-acyl-sn-glycerol 3-phosphate (lysophosphatidic acid or LPA). Third, the enzyme 1-acyl-sn-glycerol-3-phosphate acyltransferase converts LPA into phosphatidic acid (PA or 1,2-diacyl-sn-glycerol 3-phosphate) by esterifying an acyl-group to the sn-2 position of the glycerol backbone. PA is then transferred to the inner mitochondrial membrane to continue cardiolipin synthesis. Fourth, magnesium-dependent phosphatidate cytidylyltransferase catalyzes the conversion of PA into CDP-diacylglycerol. Fifth, CDP-diacylglycerol--glycerol-3-phosphate 3-phosphatidyltransferase synthesizes phosphatidylglycerophosphate (PGP). Sixth, phosphatidylglycerophosphatase and protein-tyrosine phosphatase dephosphorylates PGP to form phosphatidylglycerol (PG). Last, cardiolipin synthase catalyzes the synthesis of cardiolipin by transferring a phosphatidyl group from a second CDP-diacylglycerol to PG. It requires a divalent metal cation cofactor.

## Proteins
Glycerol-3-phosphate dehydrogenase [NAD(+)], cytoplasmic (GPD1, P21695); 1-Acyl-sn-glycerol-3-phosphate acyltransferase epsilon (AGPAT5, Q9NUQ2); Phosphatidate cytidylyltransferase 2 (CDS2, O95674); CDP-diacylglycerol--glycerol-3-phosphate 3-phosphatidyltransferase, mitochondrial (PGS1, Q32NB8); Phosphatidylglycerophosphatase and protein-tyrosine phosphatase 1 (PTPMT1, Q8WUK0); Cardiolipin synthase (CRLS1, Q9UJA2); Glycerol-3-phosphate acyltransferase

## Genes in the diagram
GPAM

## Metabolites
CDP-DG(14:0/18:1(9Z)); Coenzyme A; Cytidine monophosphate; Cytidine triphosphate; Dihydroxyacetone phosphate; Glycerol 3-phosphate; Hydrogen Ion; LysoPA(14:0/0:0); NAD; NADH; Oleoyl-CoA; PA(14:0/18:1(9Z)); PG(16:0/16:0); PGP(14:0/18:1(9Z)); Phosphate; Pyrophosphate; Tetradecanoyl-CoA ; Water

## Reactions among these elements
1. Dihydroxyacetone phosphate + NADH => Glycerol 3-phosphate + NAD; catalyst: Glycerol-3-phosphate dehydrogenase [NAD(+)], cytoplasmic (GPD1)
2. CDP-DG(14:0/18:1(9Z)) + Glycerol 3-phosphate => PGP(14:0/18:1(9Z)) + Cytidine monophosphate; catalyst: CDP-diacylglycerol--glycerol-3-phosphate 3-phosphatidyltransferase, mitochondrial
3. Tetradecanoyl-CoA  + Glycerol 3-phosphate => Coenzyme A + LysoPA(14:0/0:0); catalyst: Glycerol-3-phosphate acyltransferase (GPAM), glycerol-3-phosphate acyltransferase
4. LysoPA(14:0/0:0) + Oleoyl-CoA => Coenzyme A + PA(14:0/18:1(9Z)); catalyst: 1-Acyl-sn-glycerol-3-phosphate acyltransferase epsilon

## References
PMID 16678169, PMID 21173190, PMID 22409430, PMID 18238778, PMID 24549054, PMID 7772607, PMID 14702039, PMID 17974005